Cardiolipin Biosynthesis CL(i-12:0/17:0/i-19:0/a-25:0) (SMP0224796)

Organism: Homo sapiens
Category: Metabolite Pathway / Metabolic

Description:
Cardiolipin (CL) is an important component of the inner mitochondrial membrane where it constitutes about 20% of the total lipid composition. It is essential for the optimal function of numerous enzymes that are involved in mitochondrial energy metabolism (Wikipedia). Cardiolipin biosynthesis occurs mainly in the mitochondria, but there also exists an alternative synthesis route for CDP-diacylglycerol that takes place in the endoplasmic reticulum. This second route may supplement this pathway. All membrane-localized enzymes are coloured dark green in the image. First, dihydroxyacetone phosphate (or glycerone phosphate) from glycolysis is used by the cytosolic enzyme glycerol-3-phosphate dehydrogenase [NAD(+)] to synthesize sn-glycerol 3-phosphate. Second, the mitochondrial outer membrane enzyme glycerol-3-phosphate acyltransferase esterifies an acyl-group to the sn-1 position of sn-glycerol 3-phosphate to form 1-acyl-sn-glycerol 3-phosphate (lysophosphatidic acid or LPA). Third, the enzyme 1-acyl-sn-glycerol-3-phosphate acyltransferase converts LPA into phosphatidic acid (PA or 1,2-diacyl-sn-glycerol 3-phosphate) by esterifying an acyl-group to the sn-2 position of the glycerol backbone. PA is then transferred to the inner mitochondrial membrane to continue cardiolipin synthesis. Fourth, magnesium-dependent phosphatidate cytidylyltransferase catalyzes the conversion of PA into CDP-diacylglycerol. Fifth, CDP-diacylglycerol--glycerol-3-phosphate 3-phosphatidyltransferase synthesizes phosphatidylglycerophosphate (PGP). Sixth, phosphatidylglycerophosphatase and protein-tyrosine phosphatase dephosphorylates PGP to form phosphatidylglycerol (PG). Last, cardiolipin synthase catalyzes the synthesis of cardiolipin by transferring a phosphatidyl group from a second CDP-diacylglycerol to PG. It requires a divalent metal cation cofactor.

Reactions among these elements:
1. Dihydroxyacetone phosphate + NADH => Glycerol 3-phosphate + NAD; enzyme: Glycerol-3-phosphate dehydrogenase [NAD(+)], cytoplasmic (GPD1)
2. Isododecanoyl-CoA + Glycerol 3-phosphate => Coenzyme A + LysoPA(i-12:0/0:0); enzyme: Glycerol-3-phosphate acyltransferase (GPAM)

Proteins:
Glycerol-3-phosphate dehydrogenase [NAD(+)], cytoplasmic (GPD1, P21695); 1-Acyl-sn-glycerol-3-phosphate acyltransferase epsilon (AGPAT5, Q9NUQ2); Phosphatidate cytidylyltransferase 2 (CDS2, O95674); CDP-diacylglycerol--glycerol-3-phosphate 3-phosphatidyltransferase, mitochondrial (PGS1, Q32NB8); Phosphatidylglycerophosphatase and protein-tyrosine phosphatase 1 (PTPMT1, Q8WUK0); Cardiolipin synthase (CRLS1, Q9UJA2); Glycerol-3-phosphate acyltransferase

Genes in the diagram:
GPAM

Metabolites:
CDP-DG(i-19:0/a-25:0); Coenzyme A; Cytidine monophosphate; Cytidine triphosphate; Dihydroxyacetone phosphate; Glycerol 3-phosphate; Heptadecanoyl-CoA; Hydrogen Ion; Isododecanoyl-CoA; LysoPA(i-12:0/0:0); NAD; NADH; PG(16:0/16:0); Phosphate; Pyrophosphate; Water

References:
PMID 16678169, PMID 21173190, PMID 22409430, PMID 18238778, PMID 16460752, PMID 24549054, PMID 7772607, PMID 14702039, PMID 17974005